Organism: Homo sapiens
Category: Metabolite Pathway / Metabolic

Summary:
A triglyceride (TG, triacylglycerol, TAG, or triacylglyceride) is an ester derived from glycerol and three fatty acids. Triglycerides are the main constituents of body fat in humans and other animals, as well as vegetable fat. They are also present in the blood to enable the bidirectional transference of adipose fat and blood glucose from the liver, and are a major component of human skin oils. (Wikipedia) De novo biosynthesis of triglycerides is also known as the phosphatidic acid pathway, and it is mainly associated with the liver and adipose tissue. All membrane-localized enzymes are coloured dark green in the image. First, dihydroxyacetone phosphate (or glycerone phosphate) from glycolysis is used by the cytosolic enzyme glycerol-3-phosphate dehydrogenase [NAD(+)] to synthesize sn-glycerol 3-phosphate. Second, the mitochondrial outer membrane enzyme glycerol-3-phosphate acyltransferase esterifies an acyl-group to the sn-1 position of sn-glycerol 3-phosphate to form 1-acyl-sn-glycerol 3-phosphate (lysophosphatidic acid or LPA). The next three steps are localized to the endoplasmic reticulum membrane. The enzyme 1-acyl-sn-glycerol-3-phosphate acyltransferase converts LPA into phosphatidic acid (1,2-diacyl-sn-glycerol 3-phosphate) by esterifying an acyl-group to the sn-2 position of the glycerol backbone. Next, magnesium-dependent phosphatidate phosphatase catalyzes the conversion of phosphatidic acid into diacylglycerol. Last, the enzyme diacylglycerol O-acyltransferase synthesizes triacylglycerol from diacylglycerol and a fatty acyl-CoA.

Proteins:
Glycerol-3-phosphate acyltransferase 1, mitochondrial (GPAM, Q9HCL2); Glycerol-3-phosphate dehydrogenase [NAD(+)], cytoplasmic (GPD1, P21695); 1-acyl-sn-glycerol-3-phosphate acyltransferase alpha (AGPAT1, Q99943); Diacylglycerol O-acyltransferase 1 (DGAT1, O75907); Phosphatidate phosphatase LPIN1 (LPIN1, Q14693)

Metabolites:
Coenzyme A; DG(18:3(6Z,9Z,12Z)/16:0/0:0); Dihydroxyacetone phosphate; Docosadienoyl-CoA; Glycerol 3-phosphate; Hydrogen Ion; LPA(18:3(6Z,9Z,12Z)/0:0); NAD; NADH; PA(18:3(6Z,9Z,12Z)/16:0); Palmityl-CoA; Phosphate; TG(18:3(6Z,9Z,12Z)/16:0/22:2(13Z,16Z)); Water; gamma-Linolenoyl-CoA

Reactions:
1. NADH + Dihydroxyacetone phosphate + Hydrogen Ion => NAD + Glycerol 3-phosphate; enzyme: Glycerol-3-phosphate dehydrogenase [NAD(+)], cytoplasmic (GPD1)
2. gamma-Linolenoyl-CoA + Glycerol 3-phosphate => Coenzyme A + LPA(18:3(6Z,9Z,12Z)/0:0); enzyme: Glycerol-3-phosphate acyltransferase 1, mitochondrial (GPAM)
3. Palmityl-CoA + LPA(18:3(6Z,9Z,12Z)/0:0) => Coenzyme A + PA(18:3(6Z,9Z,12Z)/16:0); enzyme: 1-acyl-sn-glycerol-3-phosphate acyltransferase alpha (AGPAT1)
4. Water + PA(18:3(6Z,9Z,12Z)/16:0) => DG(18:3(6Z,9Z,12Z)/16:0/0:0) + Phosphate; enzyme: Phosphatidate phosphatase LPIN1 (LPIN1)
5. DG(18:3(6Z,9Z,12Z)/16:0/0:0) + Docosadienoyl-CoA => Coenzyme A + TG(18:3(6Z,9Z,12Z)/16:0/22:2(13Z,16Z)); enzyme: Diacylglycerol O-acyltransferase 1 (DGAT1)

Linked pathways:
Glycolysis via Dihydroxyacetone phosphate

References:
PMID 18238778, PMID 21873652, PMID 16214399, PMID 8944226, PMID 24549054, PMID 7772607, PMID 14702039, PMID 17974005

Pathway: De Novo Triacylglycerol Biosynthesis TG(18:3(6Z,9Z,12Z)/16:0/22:2(13Z,16Z)) (SMP0024448, PW025323)